A KEGG organism pathway
Organism: Maribacter sp. HTCC2170 (Prokaryotes > Bacteria > Bacteroidota > Maribacter)
The steps and any description are KEGG's general ones. This genome's genes are matched to them by orthology.

Reaction sequence 1
(1) Nitrate => Nitrite. Nitrite + Acceptor + H2O <=> Nitrate + Reduced acceptor (R00798, EC 1.7.99.-). Catalysed by nitrate reductase (cytochrome): FB2170_03755; nitrate reductase (cytochrome), electron transfer subunit: FB2170_03750.
Alternative to step 1: Nitrate => Nitrite. 2 Ferrocytochrome + Nitrate <=> 2 Ferricytochrome + Nitrite + H2O (R03071, EC 1.9.6.1). Catalysed by nitrate reductase (cytochrome): FB2170_03755.
(2) Nitrite => Nitric oxide. Nitric oxide + H2O + Ferricytochrome c <=> Nitrite + Ferrocytochrome c + H+ (R00783, EC 1.7.2.1). Catalysed by nitrite reductase (NO-forming): FB2170_14923. Alternatively: Nitric oxide + H2O + Oxidized azurin <=> Nitrite + Reduced azurin + H+ (R00785, EC 1.7.2.1). Catalysed by nitrite reductase (NO-forming): FB2170_14923.
(3) Nitric oxide => Nitrous oxide. 2 Nitric oxide + 2 Ferrocytochrome c + 2 H+ <=> Nitrous oxide + 2 Ferricytochrome c + H2O (R00294, EC 1.7.2.5). Catalysed by nitric oxide reductase subunit C: FB2170_14933; nitric oxide reductase subunit B: FB2170_14928.
(4) Nitrous oxide => Nitrogen. Nitrogen + 2 Ferricytochrome c + H2O <=> Nitrous oxide + 2 Ferrocytochrome c + 2 H+ (R02804, EC 1.7.2.4). Catalysed by nitrous-oxide reductase: FB2170_03800.

The pathway described above: Nitrogen cycle - Maribacter sp. HTCC2170
KEGG pathway fbc01310
Class: Pathway map

Modules complete in this genome
Denitrification, nitrate => nitrogen (M00529)
